Metabolic pathways - Clostridioides difficile 630 (part 6 of 6)
KEGG pathway cdf01100
Organism: Clostridioides difficile 630 (Prokaryotes > Bacteria > Clostridia > Clostridioides)
Derived from the reference map by orthology, which does not show that the pathway is active here.

[Further reactions]
- Raffinose <=> Melibiose. Raffinose + H2O <=> Melibiose + D-Fructose (R02410, EC 3.2.1.26). Catalysed by beta-fructofuranosidase: scrB.
- Stachyose <=> D-Gal alpha 1->6D-Gal alpha 1->6D-Glucose. Stachyose + H2O <=> D-Gal alpha 1->6D-Gal alpha 1->6D-Glucose + D-Fructose (R03635, EC 3.2.1.26). Catalysed by beta-fructofuranosidase: scrB.
- sn-Glycerol 3-phosphate <=> Glycerone phosphate. sn-Glycerol 3-phosphate + NAD+ <=> Glycerone phosphate + NADH + H+ (R00842, EC 1.1.1.94). Catalysed by glycerol-3-phosphate dehydrogenase (NAD(P)+): gpsA (CD630_26300).
- sn-Glycerol 3-phosphate <=> Glycerone phosphate. sn-Glycerol 3-phosphate + NADP+ <=> Glycerone phosphate + NADPH + H+ (R00844, EC 1.1.1.94). Catalysed by glycerol-3-phosphate dehydrogenase (NAD(P)+): gpsA.
- sn-Glycerol 3-phosphate <=> Glycerol. ATP + Glycerol <=> ADP + sn-Glycerol 3-phosphate (R00847, EC 2.7.1.30). Catalysed by glycerol kinase: glpK1 (CD630_07410), glpK2 (CD630_13820).
- sn-Glycerol 3-phosphate <=> 1-Acyl-sn-glycerol 3-phosphate. Acyl phosphate + sn-Glycerol 3-phosphate <=> 1-Acyl-sn-glycerol 3-phosphate + Orthophosphate (R12241, EC 2.3.1.275). Catalysed by acyl phosphate:glycerol-3-phosphate acyltransferase: CD630_26310.
- 1,2-Diacyl-sn-glycerol <=> Phosphatidate. ATP + 1,2-Diacyl-sn-glycerol <=> ADP + Phosphatidate (R02240, EC 2.7.1.107). Catalysed by diacylglycerol kinase (ATP): CD630_24390.
- 1,2-Diacyl-sn-glycerol <=> 3-D-Glucosyl-1,2-diacylglycerol. UDP-glucose + 1,2-Diacyl-sn-glycerol <=> UDP + 3-D-Glucosyl-1,2-diacylglycerol (R02689, EC 2.4.1.315). Catalysed by processive 1,2-diacylglycerol beta-glucosyltransferase: CD630_00190, CD630_13440.
- 3-D-Glucosyl-1,2-diacylglycerol <=> Diglucosyldiacylglycerol. 3-D-Glucosyl-1,2-diacylglycerol + UDP-glucose <=> Diglucosyldiacylglycerol + UDP (R04377, EC 2.4.1.315). Catalysed by processive 1,2-diacylglycerol beta-glucosyltransferase: CD630_00190, CD630_13440.
- [Glycine cleavage system H]-N6-octanoyl-L-lysine <=> Dihydrolipoylprotein (R12691). Catalysed by lipoyl synthase: CD630_07310; lipoyl synthase: CD630_07320.
- N-Acetyl-D-glucosamine 6-phosphate <=> D-Glucosamine 6-phosphate. N-Acetyl-D-glucosamine 6-phosphate + H2O <=> D-Glucosamine 6-phosphate + Acetate (R02059, EC 3.5.1.25). Catalysed by N-acetylglucosamine-6-phosphate deacetylase: nagA (CD630_10100), CD630_34530.
- N-Acetyl-D-glucosamine 6-phosphate <=> N-Acetyl-D-mannosamine 6-phosphate (R02087, EC 5.1.3.9). Catalysed by N-acylglucosamine-6-phosphate 2-epimerase: nanE (CD630_22410).
- N-Acetyl-D-glucosamine 6-phosphate <=> N-Acetylmuramic acid 6-phosphate. (R)-Lactate + N-Acetyl-D-glucosamine 6-phosphate <=> N-Acetylmuramic acid 6-phosphate + H2O (R08555, EC 4.2.1.126). Catalysed by N-acetylmuramic acid 6-phosphate etherase: murQ (CD630_30460).
- Ethanolamine <=> Acetaldehyde. Ethanolamine <=> Acetaldehyde + Ammonia (R00749, EC 4.3.1.7). Catalysed by ethanolamine ammonia-lyase large subunit: eutB (CD630_19130); ethanolamine ammonia-lyase small subunit: eutC (CD630_19140); ethanolamine utilization protein EutA: eutA (CD630_19120).
- CDP-diacylglycerol <=> Phosphatidylglycerophosphate. CDP-diacylglycerol + sn-Glycerol 3-phosphate <=> CMP + Phosphatidylglycerophosphate (R01801, EC 2.7.8.5). Catalysed by CDP-diacylglycerol---glycerol-3-phosphate 3-phosphatidyltransferase: pgsA (CD630_13270).
- Cardiolipin <=> Phosphatidylglycerol. 2 Phosphatidylglycerol <=> Cardiolipin + Glycerol (R07390, EC 2.7.8.-). Catalysed by cardiolipin synthase A/B: cls (CD630_01920), cls1 (CD630_34040).
- D-Glucose 6-phosphate <=> D-Glucose. ATP + D-Glucose <=> ADP + D-Glucose 6-phosphate (R00299, EC 2.7.1.2). Catalysed by glucokinase: CD630_24590.
- D-Glucose 6-phosphate <=> D-Fructose 6-phosphate (R00771, EC 5.3.1.9). Catalysed by glucose-6-phosphate isomerase: pgi.
- D-Ornithine <=> (2R,4S)-2,4-Diaminopentanoate (R02461, EC 5.4.3.5). Catalysed by D-ornithine 4,5-aminomutase subunit beta: oraE (CD630_04460); D-ornithine 4,5-aminomutase subunit alpha: oraS (CD630_04450).
- (2R,4S)-2,4-Diaminopentanoate <=> 2-Amino-4-oxopentanoic acid. (2R,4S)-2,4-Diaminopentanoate + H2O + NAD+ <=> 2-Amino-4-oxopentanoic acid + Ammonia + NADH + H+ (R04200, EC 1.4.1.12, 1.4.1.26). Catalysed by 2,4-diaminopentanoate dehydrogenase: ord.
- (2R,4S)-2,4-Diaminopentanoate <=> 2-Amino-4-oxopentanoic acid. (2R,4S)-2,4-Diaminopentanoate + NADP+ + H2O <=> 2-Amino-4-oxopentanoic acid + NADPH + Ammonia + H+ (R04201, EC 1.4.1.12). Catalysed by 2,4-diaminopentanoate dehydrogenase: ord.
- Glutathione <=> Cys-Gly. Glutathione + H2O <=> Cys-Gly + L-Glutamate (R00494, EC 3.4.19.13). Catalysed by gamma-glutamyltranspeptidase / glutathione hydrolase: ggt (CD630_15340).
- Cys-Gly <=> Glycine + L-Cysteine. Cys-Gly + H2O <=> L-Cysteine + Glycine (R00899, EC 3.4.11.1, 3.4.13.-). Catalysed by leucyl aminopeptidase: pepA (CD630_13000); dipeptidase D: pepD (CD630_07080).
- Glutathione <=> (5-L-Glutamyl)-L-amino acid. Glutathione + L-Amino acid <=> Cys-Gly + (5-L-Glutamyl)-L-amino acid (R01262, EC 2.3.2.2). Catalysed by gamma-glutamyltranspeptidase / glutathione hydrolase: ggt.
- R-S-Glutathione <=> R-S-Cysteinylglycine. R-S-Glutathione + H2O <=> R-S-Cysteinylglycine + L-Glutamate (R03916, EC 2.3.2.2). Catalysed by gamma-glutamyltranspeptidase / glutathione hydrolase: ggt.
- R-S-Cysteinylglycine <=> S-Substituted L-cysteine. R-S-Cysteinylglycine + H2O <=> S-Substituted L-cysteine + Glycine (R04951, EC 3.4.11.1, 3.4.13.-). Catalysed by leucyl aminopeptidase: pepA; dipeptidase D: pepD.
- L-Fuculose 1-phosphate <=> Glycerone phosphate. L-Fuculose 1-phosphate <=> Glycerone phosphate + (S)-Lactaldehyde (R02262, EC 4.1.2.17). Catalysed by L-fuculose-phosphate aldolase: CD630_22770.
- Nitroalkane <=> Nitrite. Ethylnitronate + Oxygen + Reduced FMN <=> Acetaldehyde + Nitrite + FMN + H2O (R00025, EC 1.13.12.16). Catalysed by nitronate monooxygenase: CD630_21200.
- Peptide <=> L-Proline. Peptide + H2O <=> L-Proline + Peptide (R00135, EC 3.4.11.5). Catalysed by proline iminopeptidase: pepI (CD630_30410).
- 4-Hydroxy-2-oxoglutarate <=> Glyoxylate. 4-Hydroxy-2-oxoglutarate <=> Pyruvate + Glyoxylate (R00470, EC 4.1.3.42). Catalysed by 2-dehydro-3-deoxyphosphogluconate aldolase / (4S)-4-hydroxy-2-oxoglutarate aldolase: CD630_36260.
- L-Asparagine <=> L-Aspartate. ATP + L-Aspartate + Ammonia <=> AMP + Diphosphate + L-Asparagine (R00483, EC 6.3.1.1). Catalysed by aspartate--ammonia ligase: asnA (CD630_26950).
- L-Asparagine <=> L-Aspartate. L-Asparagine + H2O <=> L-Aspartate + Ammonia (R00485, EC 3.5.1.1). Catalysed by L-asparaginase: ansB (CD630_25160).
- Nitrile <=> Ammonia. Nitrile + 2 H2O <=> Carboxylate + Ammonia (R00540, EC 3.5.5.1). Catalysed by nitrilase: CD630_28420.
- L-Asparagine <=> L-Aspartate. ATP + L-Aspartate + L-Glutamine + H2O <=> AMP + Diphosphate + L-Asparagine + L-Glutamate (R00578, EC 6.3.5.4). Catalysed by asparagine synthase (glutamine-hydrolysing): asnB (CD630_03910), asnB1 (CD630_16320).
- Ethanol <=> Acetaldehyde. Ethanol + NAD+ <=> Acetaldehyde + NADH + H+ (R00754, EC 1.1.1.1). Catalysed by acetaldehyde dehydrogenase / alcohol dehydrogenase: adhE, adhE1.
- Maltose 6'-phosphate <=> D-Glucose 6-phosphate. H2O + Maltose 6'-phosphate <=> D-Glucose + D-Glucose 6-phosphate (R00838, EC 3.2.1.122). Catalysed by maltose-6'-phosphate glucosidase: CD630_08640, CD630_25090, CD630_30600.
- D-Sorbitol <=> D-Fructose. D-Sorbitol + NAD+ <=> D-Fructose + NADH + H+ (R00875, EC 1.1.1.14). Catalysed by L-iditol 2-dehydrogenase: CD630_04900, CD630_22790, CD630_23230, CD630_23240.
- D-Ribose <=> D-Ribose 5-phosphate. ATP + D-Ribose <=> ADP + D-Ribose 5-phosphate (R01051, EC 2.7.1.15). Catalysed by ribokinase: rbsK (CD630_02990).
- ADP-ribose <=> D-Ribose 5-phosphate. ADP-ribose + H2O <=> AMP + D-Ribose 5-phosphate (R01054, EC 3.6.1.13, 3.6.1.-). Catalysed by ADP-ribose diphosphatase: nudF (CD630_12200), CD630_17650.
- Butanal <=> Butanoyl-CoA. Butanal + CoA + NAD+ <=> Butanoyl-CoA + NADH + H+ (R01172, EC 1.2.1.10). Catalysed by acetaldehyde dehydrogenase (acetylating): eutE; acetaldehyde dehydrogenase / alcohol dehydrogenase: adhE, adhE1.
- Butanoylphosphate <=> Butanoyl-CoA. Butanoyl-CoA + Orthophosphate <=> CoA + Butanoylphosphate (R01174, EC 2.3.1.19). Catalysed by phosphate butyryltransferase: ptb (CD630_01120), ptb1 (CD630_07150), ptb2 (CD630_24250).
- O-Acetyl-L-homoserine <=> L-Homocysteine. O-Acetyl-L-homoserine + Hydrogen sulfide <=> L-Homocysteine + Acetate (R01287, EC 2.5.1.49). Catalysed by O-acetylhomoserine (thiol)-lyase: metY.
- 1,4-beta-D-Xylan <=> D-Xylose. D-Xylose + 1,4-beta-D-Xylan <=> 1,4-beta-D-Xylan + H2O (R01433, EC 3.2.1.37). Catalysed by xylan 1,4-beta-xylosidase: CD630_00330.
- 2-Dehydro-3-deoxy-D-xylonate <=> Pyruvate. 2-Dehydro-3-deoxy-D-xylonate <=> Pyruvate + Glycolaldehyde (R01782, EC 4.1.2.28). Catalysed by 2-dehydro-3-deoxy-D-pentonate aldolase: dapA1 (CD630_30000).
- D-Xylose <=> D-Xylulose (R01432, EC 5.3.1.5). Catalysed by xylose isomerase: xylA.
- Cob(I)alamin <=> Cobamide coenzyme. ATP + Cob(I)alamin <=> Triphosphate + Cobamide coenzyme (R01492, EC 2.5.1.154). Catalysed by ethanolamine utilization cobalamin adenosyltransferase: eutT (CD630_19190).
- Deoxycytidine <=> dCMP. dCMP + H2O <=> Deoxycytidine + Orthophosphate (R01664, EC 3.1.3.5). Catalysed by 5'-nucleotidase / UDP-sugar diphosphatase: CD630_25370.
- Butanoylphosphate <=> Butanoic acid. ATP + Butanoic acid <=> ADP + Butanoylphosphate (R01688, EC 2.7.2.7). Catalysed by butyrate kinase: buk (CD630_01130), buk2 (CD630_23790), buk1 (CD630_24260).
- Butanoic acid <=> Butanoyl-CoA. Butanoyl-CoA + Acetate <=> Butanoic acid + Acetyl-CoA (R01179, EC 2.8.3.8). Catalysed by acetate CoA/acetoacetate CoA-transferase alpha subunit: scoA; acetate CoA/acetoacetate CoA-transferase beta subunit: scoB.
- (R)-S-Lactoylglutathione <=> (R)-Lactate. (R)-S-Lactoylglutathione + H2O <=> Glutathione + (R)-Lactate (R01736, EC 3.1.2.6). Catalysed by hydroxyacylglutathione hydrolase: CD630_27420.
- O-Acetyl-L-homoserine <=> L-Homoserine. Acetyl-CoA + L-Homoserine <=> CoA + O-Acetyl-L-homoserine (R01776, EC 2.3.1.31). Catalysed by homoserine O-succinyltransferase/O-acetyltransferase: metA.
- O-Acetyl-L-homoserine <=> L-Homocysteine. O-Acetyl-L-homoserine + Thiosulfate + Thioredoxin + H+ <=> L-Homocysteine + Sulfite + Thioredoxin disulfide + Acetate (R02026). Catalysed by O-acetylhomoserine (thiol)-lyase: metY.
- Imidazole-4-acetaldehyde <=> Imidazole-4-acetate. Imidazole-4-acetaldehyde + NAD+ + H2O <=> Imidazole-4-acetate + NADH + H+ (R04065, EC 1.2.1.3). Catalysed by aldehyde dehydrogenase (NAD+): aldH.
- D-Mannitol 1-phosphate <=> D-Fructose 6-phosphate. D-Mannitol 1-phosphate + NAD+ <=> D-Fructose 6-phosphate + NADH + H+ (R00758, EC 1.1.1.17). Catalysed by mannitol-1-phosphate 5-dehydrogenase: mtlD (CD630_23310).
- Nicotinamide-beta-riboside <=> Nicotinamide. Nicotinamide-beta-riboside + Orthophosphate <=> Nicotinamide + alpha-D-Ribose 1-phosphate (R02294, EC 2.4.2.1). Catalysed by purine-nucleoside phosphorylase: pupG.
- Nicotinamide-beta-riboside <=> Nicotinamide D-ribonucleotide. Nicotinamide D-ribonucleotide + H2O <=> Nicotinamide-beta-riboside + Orthophosphate (R02323, EC 3.1.3.5). Catalysed by 5'-nucleotidase / UDP-sugar diphosphatase: CD630_25370.
- Nicotinamide D-ribonucleotide <=> NAD+. ATP + Nicotinamide D-ribonucleotide <=> Diphosphate + NAD+ (R00137, EC 2.7.7.18). Catalysed by nicotinate-nucleotide adenylyltransferase: nadD.
- Deoxycytidine <=> Deoxyuridine. Deoxycytidine + H2O <=> Deoxyuridine + Ammonia (R02485, EC 3.5.4.5). Catalysed by cytidine deaminase: cdd.
- Deoxyuridine <=> dUMP. dUMP + H2O <=> Deoxyuridine + Orthophosphate (R02102, EC 3.1.3.5). Catalysed by 5'-nucleotidase / UDP-sugar diphosphatase: CD630_25370.
- Deoxyuridine <=> Uracil. Deoxyuridine + Orthophosphate <=> Uracil + 2-Deoxy-D-ribose 1-phosphate (R02484, EC 2.4.2.2, 2.4.2.1). Catalysed by pyrimidine-nucleoside phosphorylase: pdp; purine-nucleoside phosphorylase: pupG.
- (R)-S-Lactoylglutathione <=> Methylglyoxal. (R)-S-Lactoylglutathione <=> Glutathione + Methylglyoxal (R02530, EC 4.4.1.5). Catalysed by lactoylglutathione lyase: gloA (CD630_11340), CD630_36100.
- Mannitol <=> D-Mannitol 1-phosphate. Protein N(pi)-phospho-L-histidine + Mannitol <=> Protein histidine + D-Mannitol 1-phosphate (R02704, EC 2.7.1.197). Catalysed by mannitol PTS system EIIA component: mtlF (CD630_23320); mannitol PTS system EIICBA or EIICB component: mtlA (CD630_23340).
- beta-D-Fructose 6-phosphate <=> alpha-D-Glucose 6-phosphate. alpha-D-Glucose 6-phosphate <=> beta-D-Fructose 6-phosphate (R02740, EC 5.3.1.9). Catalysed by glucose-6-phosphate isomerase: pgi.
- 2-Deoxy-D-ribose 1-phosphate <=> 2-Deoxy-D-ribose 5-phosphate (R02749, EC 5.4.2.7). Catalysed by phosphopentomutase: drm.
- 2-Deoxy-D-ribose 5-phosphate <=> D-Glyceraldehyde 3-phosphate. 2-Deoxy-D-ribose 5-phosphate <=> D-Glyceraldehyde 3-phosphate + Acetaldehyde (R01066, EC 4.1.2.4). Catalysed by deoxyribose-phosphate aldolase: deoC (CD630_15020).
- 2-Deoxy-D-ribose 5-phosphate <=> Deoxyribose. 2-Deoxy-D-ribose 5-phosphate + ADP <=> Deoxyribose + ATP (R02750, EC 2.7.1.15). Catalysed by ribokinase: rbsK.
- 3-Oxoacyl-[acyl-carrier protein] <=> (3R)-3-Hydroxyacyl-[acyl-carrier protein]. (3R)-3-Hydroxyacyl-[acyl-carrier protein] + NADP+ <=> 3-Oxoacyl-[acyl-carrier protein] + NADPH + H+ (R02767, EC 1.1.1.100). Catalysed by 3-oxoacyl-[acyl-carrier protein] reductase: fabG.
- (3R)-3-Hydroxyacyl-[acyl-carrier protein] <=> trans-2,3-Dehydroacyl-[acyl-carrier protein]. (3R)-3-Hydroxyacyl-[acyl-carrier protein] <=> trans-2,3-Dehydroacyl-[acyl-carrier protein] + H2O (R10208, EC 4.2.1.59). Catalysed by 3-hydroxyacyl-[acyl-carrier-protein] dehydratase: fabZ.
- UDP-N-acetylmuramoyl-L-alanine <=> UDP-N-acetylmuramoyl-L-alanyl-D-glutamate. ATP + UDP-N-acetylmuramoyl-L-alanine + D-Glutamate <=> ADP + Orthophosphate + UDP-N-acetylmuramoyl-L-alanyl-D-glutamate (R02783, EC 6.3.2.9). Catalysed by UDP-N-acetylmuramoylalanine--D-glutamate ligase: murD (CD630_26530).
- UDP-N-acetylmuramoyl-L-alanyl-gamma-D-glutamyl-L-lysine <=> UDPMurNAc(oyl-L-Ala-D-gamma-Glu-L-Lys-D-Ala-D-Ala). ATP + UDP-N-acetylmuramoyl-L-alanyl-gamma-D-glutamyl-L-lysine + D-Alanyl-D-alanine <=> ADP + Orthophosphate + UDPMurNAc(oyl-L-Ala-D-gamma-Glu-L-Lys-D-Ala-D-Ala) (R04573, EC 6.3.2.10). Catalysed by UDP-N-acetylmuramoyl-tripeptide--D-alanyl-D-alanine ligase: murF.
- UDPMurNAc(oyl-L-Ala-D-gamma-Glu-L-Lys-D-Ala-D-Ala) <=> MurAc(oyl-L-Ala-D-gamma-Glu-L-Lys-D-Ala-D-Ala)-diphospho-undecaprenol. UDPMurNAc(oyl-L-Ala-D-gamma-Glu-L-Lys-D-Ala-D-Ala) + di-trans,poly-cis-Undecaprenyl phosphate <=> UMP + MurAc(oyl-L-Ala-D-gamma-Glu-L-Lys-D-Ala-D-Ala)-diphospho-undecaprenol (R05629, EC 2.7.8.13). Catalysed by phospho-N-acetylmuramoyl-pentapeptide-transferase: mraY.
- MurAc(oyl-L-Ala-D-gamma-Glu-L-Lys-D-Ala-D-Ala)-diphospho-undecaprenol <=> Undecaprenyl-diphospho-N-acetylmuramoyl-(N-acetylglucosamine)-L-alanyl-gamma-D-glutamyl-L-lysyl-D-alanyl-D-alanine. MurAc(oyl-L-Ala-D-gamma-Glu-L-Lys-D-Ala-D-Ala)-diphospho-undecaprenol + UDP-N-acetyl-alpha-D-glucosamine <=> Undecaprenyl-diphospho-N-acetylmuramoyl-(N-acetylglucosamine)-L-alanyl-gamma-D-glutamyl-L-lysyl-D-alanyl-D-alanine + UDP (R05662, EC 2.4.1.227). Catalysed by UDP-N-acetylglucosamine--N-acetylmuramyl-(pentapeptide) pyrophosphoryl-undecaprenol N-acetylglucosamine transferase: murG.
- Pantetheine <=> Pantetheine 4'-phosphate. ATP + Pantetheine <=> ADP + Pantetheine 4'-phosphate (R02971, EC 2.7.1.33). Catalysed by type III pantothenate kinase: coaX.
- Vinylacetyl-CoA <=> Crotonoyl-CoA (R03031, EC 5.3.3.3). Catalysed by 4-hydroxybutyryl-CoA dehydratase / vinylacetyl-CoA-Delta-isomerase: abfD.
- 3-Mercaptolactate <=> Mercaptopyruvate. 3-Mercaptolactate + NAD+ <=> Mercaptopyruvate + NADH + H+ (R03104, EC 1.1.1.27). Catalysed by L-lactate dehydrogenase: ldh.
- UDP-N-acetylmuramoyl-L-alanine <=> UDP-N-acetylmuramate. ATP + UDP-N-acetylmuramate + L-Alanine <=> ADP + Orthophosphate + UDP-N-acetylmuramoyl-L-alanine (R03193, EC 6.3.2.8). Catalysed by UDP-N-acetylmuramate--alanine ligase: murC (CD630_35180).
- 4-Trimethylammoniobutanal <=> 4-Trimethylammoniobutanoate. 4-Trimethylammoniobutanal + NAD+ + H2O <=> 4-Trimethylammoniobutanoate + NADH + H+ (R03283, EC 1.2.1.3). Catalysed by aldehyde dehydrogenase (NAD+): aldH.
- Carbamate <=> Carbamoyl phosphate. ATP + Carbamate <=> ADP + Carbamoyl phosphate (R01395, EC 6.3.5.5). Catalysed by carbamoyl-phosphate synthase large subunit: carB1, carB2; carbamoyl-phosphate synthase small subunit: carA, carA1.
- D-Allose 6-phosphate <=> D-Allulose 6-phosphate (R09030, EC 5.3.1.6). Catalysed by ribose 5-phosphate isomerase B: rpiB1, rpiB2.
- Hydrogen selenide <=> Selenophosphoric acid. ATP + Hydrogen selenide + H2O <=> AMP + Selenophosphoric acid + Orthophosphate (R03595, EC 2.7.9.3). Catalysed by selenide, water dikinase: selD (CD630_24960).
- Selenophosphoric acid <=> L-Selenocysteinyl-tRNA(Sec). L-Seryl-tRNA(Sec) + Selenophosphoric acid <=> L-Selenocysteinyl-tRNA(Sec) + Orthophosphate (R08219, EC 2.9.1.1). Catalysed by L-seryl-tRNA(Ser) seleniumtransferase: selA (CD630_24950), CD630_36420.
- Glutaminyl-tRNA <=> L-Glutamine. ATP + L-Glutamine + tRNA(Gln) <=> AMP + Diphosphate + Glutaminyl-tRNA (R03652, EC 6.1.1.18). Catalysed by glutaminyl-tRNA synthetase: glnS (CD630_20590).
- Phylloquinone <=> Phylloquinol. Phylloquinone + NADH + H+ <=> Phylloquinol + NAD+ (R03816, EC 1.6.5.2). Catalysed by NAD(P)H dehydrogenase (quinone): CD630_08100, wrbA.
- L-Glutamyl-tRNA(Gln) <=> L-Glutamate. ATP + L-Glutamate + tRNA(Gln) <=> AMP + Diphosphate + L-Glutamyl-tRNA(Gln) (R03651, EC 6.1.1.24). Catalysed by nondiscriminating glutamyl-tRNA synthetase: gltX.
- 2-Aminoethylphosphonate <=> Phosphonoacetaldehyde. 2-Aminoethylphosphonate + Pyruvate <=> Phosphonoacetaldehyde + L-Alanine (R04152, EC 2.6.1.37). Catalysed by 2-aminoethylphosphonate-pyruvate transaminase: CD630_07400, phnXW.
- 2-Methylbut-2-enoyl-CoA <=> (S)-2-Methylbutanoyl-CoA. (S)-2-Methylbutanoyl-CoA + Acceptor <=> 2-Methylbut-2-enoyl-CoA + Reduced acceptor (R03172, EC 1.3.8.1). Catalysed by butyryl-CoA dehydrogenase: bcd2.
- 5-Hydroxyindoleacetaldehyde <=> 5-Hydroxyindoleacetate. 5-Hydroxyindoleacetaldehyde + NAD+ + H2O <=> 5-Hydroxyindoleacetate + H+ + NADH (R04903, EC 1.2.1.3). Catalysed by aldehyde dehydrogenase (NAD+): aldH.
- L-Selenocystathionine <=> Selenohomocysteine. L-Selenocystathionine + H2O <=> Selenohomocysteine + Ammonia + Pyruvate (R04941, EC 4.4.1.13). Catalysed by cysteine-S-conjugate beta-lyase: CD630_24840, CD630_26960, CD630_27330, malY, CD630_34410.
- Selenohomocysteine <=> L-Selenomethionine. Selenohomocysteine + 5-Methyltetrahydropteroyltri-L-glutamate <=> L-Selenomethionine + Tetrahydropteroyltri-L-glutamate (R09365, EC 2.1.1.13). Catalysed by 5-methyltetrahydrofolate--homocysteine methyltransferase: CD630_35960.
- L-Selenomethionine <=> Methaneselenol. L-Selenomethionine + H2O <=> Methaneselenol + Ammonia + 2-Oxobutanoate (R04770, EC 4.4.1.11). Catalysed by methionine-gamma-lyase: mdeA.
- L-Selenomethionine <=> Selenomethionyl-tRNA(Met). ATP + L-Selenomethionine + tRNA(Met) <=> AMP + Diphosphate + Selenomethionyl-tRNA(Met) (R04773, EC 6.1.1.10). Catalysed by methionyl-tRNA synthetase: metG (CD630_35400).
- trans-3-Chloroacrylic acid <=> trans-3-Chloroallyl aldehyde. trans-3-Chloroallyl aldehyde + H2O <=> trans-3-Chloroacrylic acid + 2 H+ (R05237, EC 1.2.1.3). Catalysed by aldehyde dehydrogenase (NAD+): aldH.
- trans-3-Chloroallyl aldehyde <=> trans-3-Chloro-2-propene-1-ol. trans-3-Chloro-2-propene-1-ol + NAD+ <=> trans-3-Chloroallyl aldehyde + NADH + H+ (R05233, EC 1.1.1.1). Catalysed by acetaldehyde dehydrogenase / alcohol dehydrogenase: adhE, adhE1.
- cis-3-Chloroacrylic acid <=> cis-3-Chloroallyl aldehyde. cis-3-Chloroallyl aldehyde + H2O <=> cis-3-Chloroacrylic acid + 2 H+ (R05238, EC 1.2.1.3). Catalysed by aldehyde dehydrogenase (NAD+): aldH.
- cis-3-Chloroallyl aldehyde <=> cis-3-Chloro-2-propene-1-ol. cis-3-Chloro-2-propene-1-ol + NAD+ <=> cis-3-Chloroallyl aldehyde + NADH + H+ (R05234, EC 1.1.1.1). Catalysed by acetaldehyde dehydrogenase / alcohol dehydrogenase: adhE, adhE1.
- Chloroacetic acid <=> Chloroacetaldehyde. Chloroacetaldehyde + NAD+ + H2O <=> Chloroacetic acid + NADH + H+ (R05286, EC 1.2.1.3). Catalysed by aldehyde dehydrogenase (NAD+): aldH.
- Chloroacetic acid <=> Glycolate. Chloroacetic acid + H2O <=> Glycolate + Hydrochloric acid (R05287, EC 3.8.1.2). Catalysed by 2-haloacid dehalogenase: CD630_17350.
- Cobalt-precorrin 3 <=> Cobalt-precorrin 4. Cobalt-precorrin 3 + S-Adenosyl-L-methionine <=> Cobalt-precorrin 4 + S-Adenosyl-L-homocysteine (R05809, EC 2.1.1.131). Catalysed by precorrin-3B C17-methyltransferase / cobalt-factor III methyltransferase: cbiH.
- D-Sorbitol <=> Sorbitol 6-phosphate. Protein N(pi)-phospho-L-histidine + D-Sorbitol <=> Protein histidine + Sorbitol 6-phosphate (R05820, EC 2.7.1.198). Catalysed by glucitol/sorbitol PTS system EIIA component: srlB (CD630_07670), CD630_24140; glucitol/sorbitol PTS system EIIB component: CD630_24170; glucitol/sorbitol PTS system EIIC component: srlA (CD630_07640), CD630_24180.
- Sorbitol 6-phosphate <=> D-Fructose 6-phosphate. Sorbitol 6-phosphate + NAD+ <=> D-Fructose 6-phosphate + NADH + H+ (R07133, EC 1.1.1.140). Catalysed by sorbitol-6-phosphate 2-dehydrogenase: srlD (CD630_07680).
- L-Allothreonine <=> Glycine. L-Allothreonine <=> Glycine + Acetaldehyde (R06171, EC 4.1.2.48). Catalysed by threonine aldolase: ltaE.
- (R)-Lipoate <=> Lipoyl-AMP. ATP + (R)-Lipoate <=> Diphosphate + Lipoyl-AMP (R07770, EC 6.3.1.20). Catalysed by lipoate---protein ligase: CD630_00460, lplA.
- scyllo-Inositol <=> 2,4,6/3,5-Pentahydroxycyclohexanone. scyllo-Inositol + NADP+ <=> 2,4,6/3,5-Pentahydroxycyclohexanone + NADPH + H+ (R09954, EC 1.1.1.-). Catalysed by scyllo-inositol 2-dehydrogenase (NADP+): CD630_28550.
- (R)-Lipoate <=> Enzyme N6-(lipoyl)lysine. ATP + (R)-Lipoate + [Lipoyl-carrier protein]-L-lysine <=> Protein N6-(lipoyl)lysine + AMP + Diphosphate (R11143, EC 6.3.1.20). Catalysed by lipoate---protein ligase: CD630_00460, lplA.
- Acyl-[acyl-carrier protein] <=> Acyl phosphate. Acyl-[acyl-carrier protein] + Orthophosphate <=> Acyl phosphate + Acyl-carrier protein (R12240, EC 2.3.1.274). Catalysed by phosphate acyltransferase: plsX (CD630_11780).
- (R)-Lipoate <=> Lipoylprotein. ATP + (R)-Lipoate + Glycine cleavage system H <=> Lipoylprotein + AMP + Diphosphate (R12433, EC 6.3.1.20). Catalysed by lipoate---protein ligase: CD630_00460, lplA.
- Dihydrolipoate <=> Dihydrolipoyl-AMP. ATP + Dihydrolipoate <=> Dihydrolipoyl-AMP + Diphosphate (R12434). Catalysed by lipoate---protein ligase: CD630_00460, lplA.
- Kaempferol <=> Dihydrokaempferol (R13068). Catalysed by flavone/flavonol reductase: CD630_36370.
- Acyl-[acyl-carrier protein] + Malonyl-[acyl-carrier protein] <=> 3-Oxoacyl-[acyl-carrier protein] + CO2 + Acyl-carrier protein (R02768, EC 2.3.1.179). Catalysed by 3-oxoacyl-[acyl-carrier-protein] synthase II: fabF.

[Other genes on the map]
- CD630_29610: uncharacterised protein [K02107]
- atpA2 (CD630_34740): ATP synthase A chain (ATP synthase F0 sector subunit a) [K02108]
- atpB1 (CD630_34720): ATP synthase subunit b (ATP synthase F0 sector subunit b) [K02109]
- atpC2 (CD630_34730): ATP synthase subunit c (ATP synthase F0 sector subunit c) [K02110]
- atpA1 (CD630_34700): ATP synthase subunit alpha (ATPase subunit alpha) (ATP synthase F1 sector subunit alpha) [K02111; EC 7.1.2.2, 7.2.2.1]
- atpD1 (CD630_34680): ATP synthase subunit beta (ATPase subunit beta) (ATP synthase F1 sector subunit beta) [K02112; EC 7.1.2.2, 7.2.2.1]
- atpF1 (CD630_34710): ATP synthase subunit delta (ATP synthase F1 sector subunit delta) [K02113]
- atpC1 (CD630_34670): ATP hydrolase epsilon chain [K02114]
- atpG (CD630_34690): ATP synthase gamma chain (ATP synthase F1 sector gamma subunit) [K02115]
- atpA (CD630_29560): V-type ATP synthase alpha chain (V-type ATPase subunit A) [K02117; EC 7.1.2.2, 7.2.2.1]
- atpB (CD630_29550): V-type ATP synthase beta chain (V-type ATPase subunit B) [K02118]
- atpC (CD630_29570): V-type ATP synthase subunit C [K02119]
- atpD (CD630_29540): V-type ATP synthase subunit D [K02120]
- atpE (CD630_29580): V-type ATP synthase subunit E (V-type ATPase subunit E) [K02121]
- atpF (CD630_29561): V-type ATP synthase subunit F [K02122]
- atpI (CD630_29600): V-type sodium ATP synthase subunit I [K02123]
- atpK (CD630_29590): V-type ATP synthase subunit K [K02124]
- nagB (CD630_10110): Glucosamine-6-phosphate deaminase [K02564; EC 3.5.99.6]
- CD630_07810: putative penicillin-binding protein [K05366; EC 2.4.99.28, 3.4.16.4]
- CD630_11480: putative penicillin-binding protein with a N-terminal TonB-box [K05515; EC 3.4.16.4]
- CD630_12290: putative peptidoglycan glycosyltransferase [K05515; EC 3.4.16.4]
- CD630_05150: D-alanyl-D-alanine carboxypeptidase, S11 peptidase family [K07258; EC 3.4.16.4]
- dacF (CD630_12910): D-alanyl-D-alanine carboxypeptidase (penicillin-binding protein) [K07258; EC 3.4.16.4]
- dacF1 (CD630_24980): D-alanyl-D-alanine carboxypeptidase (putative sporulation-specific penicillin-binding protein) [K07258; EC 3.4.16.4]
- CD630_25040: putative D-alanyl-D-alanine carboxypeptidase [K07260; EC 3.4.17.14]
- CD630_36010: D-alanyl-D-alanine carboxypeptidase, M15 family (DD-peptidase) (DD-carboxypeptidase) [K07260; EC 3.4.17.14]
- spoVD (CD630_26560): Stage V sporulation protein D (Sporulation-specific penicillin-binding protein) [K08384]
- vanY (CD630_16270): D-alanyl-D-alanine carboxypeptidase (penicillin-binding protein) [K18866; EC 3.4.13.22, 3.4.17.14]

[Modules complete in this genome]
- Cysteine biosynthesis, serine => cysteine (M00021)
- Histidine biosynthesis, PRPP => histidine (M00026)
- Ornithine biosynthesis, glutamate => ornithine (M00028)
- Polyamine biosynthesis, arginine => agmatine => putrescine => spermidine (M00133)
- C1-unit interconversion, prokaryotes (M00140)
- Glycolysis, core module involving three-carbon compounds (M00002)
- PRPP biosynthesis, ribose-5P => PRPP (M00005)
- Glycolysis (Embden-Meyerhof pathway), glucose => pyruvate (M00001)
- NAD biosynthesis, aspartate => quinolinate => NAD (M00115)
- Reductive acetyl-CoA pathway (Wood-Ljungdahl pathway) (M00377)
- Pentose phosphate pathway, non-oxidative phase, fructose-6P => ribose-5P (M00007)
- Lysine biosynthesis, succinyl-DAP pathway, aspartate => lysine (M00016)
- Threonine biosynthesis, aspartate => homoserine => threonine (M00018)
- Coenzyme A biosynthesis, pantothenate => CoA (M00120)
- UDP-Glc biosynthesis, Glc => UDP-Glc (M00549)
- F-type ATPase, prokaryotes and chloroplasts (M00157)
- V/A-type ATPase, prokaryotes (M00159)
- Phosphate acetyltransferase-acetate kinase pathway, acetyl-CoA => acetate (M00579)
- Leucine biosynthesis, 2-oxoisovalerate => 2-oxoisocaproate (M00432)
- Fatty acid biosynthesis, initiation (M00082)
- Fatty acid biosynthesis, elongation (M00083)
- Pyruvate oxidation, pyruvate => acetyl-CoA (M00307)
- Arginine biosynthesis, ornithine => arginine (M00844)
- Glycogen biosynthesis, glucose-1P => glycogen/starch (M00854)
- UDP-GlcNAc biosynthesis, prokaryotes, Fru-6P => UDP-GlcNAc (M00909)
- Thiamine salvage pathway, HMP/HET => TMP (M00899)
- UDP-MurNAc biosynthesis, Fru-6P => UDP-MurNAc (M00995)

[Related pathways]
- Glycolysis / Gluconeogenesis; Citrate cycle (TCA cycle); Pentose phosphate pathway; Pentose and glucuronate interconversions; Fructose and mannose metabolism; Galactose metabolism; Ascorbate and aldarate metabolism; Fatty acid biosynthesis; Fatty acid degradation; Ubiquinone and other terpenoid-quinone biosynthesis; Oxidative phosphorylation; Arginine biosynthesis; Purine metabolism; Pyrimidine metabolism; Alanine, aspartate and glutamate metabolism; Glycine, serine and threonine metabolism; Monobactam biosynthesis; Cysteine and methionine metabolism; Valine, leucine and isoleucine degradation; Valine, leucine and isoleucine biosynthesis; Lysine biosynthesis; Lysine degradation; Arginine and proline metabolism; Histidine metabolism; Tyrosine metabolism; Phenylalanine metabolism; Benzoate degradation; Tryptophan metabolism; Phenylalanine, tyrosine and tryptophan biosynthesis; Novobiocin biosynthesis; beta-Alanine metabolism; Taurine and hypotaurine metabolism; Phosphonate and phosphinate metabolism; Selenocompound metabolism; Cyanoamino acid metabolism; D-Amino acid metabolism; Glutathione metabolism; Starch and sucrose metabolism; Amino sugar and nucleotide sugar metabolism; Streptomycin biosynthesis; O-Antigen nucleotide sugar biosynthesis; Exopolysaccharide biosynthesis; Peptidoglycan biosynthesis; Teichoic acid biosynthesis; Glycerolipid metabolism; Inositol phosphate metabolism; Glycerophospholipid metabolism; Pyruvate metabolism; Chloroalkane and chloroalkene degradation; Naphthalene degradation; Aminobenzoate degradation; Glyoxylate and dicarboxylate metabolism; Propanoate metabolism; Butanoate metabolism; C5-Branched dibasic acid metabolism; One carbon pool by folate; Methane metabolism; Carbon fixation by Calvin cycle; Other carbon fixation pathways; Thiamine metabolism; Riboflavin metabolism; Vitamin B6 metabolism; Nicotinate and nicotinamide metabolism; Pantothenate and CoA biosynthesis; Biotin metabolism; Lipoic acid metabolism; Folate biosynthesis; Porphyrin metabolism; Terpenoid backbone biosynthesis; Nitrogen metabolism; Sulfur metabolism; Degradation of flavonoids
